Pathway: Phenazine biosynthesis - Lysobacter antibioticus 76
KEGG pathway lab00405
Organism: Lysobacter antibioticus 76 (Prokaryotes > Bacteria > other Gammaproteobacteria > Lysobacter)
Genes are placed on KEGG's reference pathway by orthology. The organism may not use every step.
Class: Metabolism > Biosynthesis of other secondary metabolites

## Pyocyanine biosynthesis, chorismate => pyocyanine (module M00835, partly present)
1. Chorismate => 2-Amino-2-deoxyisochorismate. 2-Amino-2-deoxyisochorismate + L-Glutamate <=> Chorismate + L-Glutamine (R08956, EC 2.6.1.86). Catalysed by 2-amino-4-deoxychorismate synthase: LA76x_3333.
2. 2-Amino-2-deoxyisochorismate => (5S,6S)-6-Amino-5-hydroxycyclohexa-1,3-diene-1-carboxylate. 2-Amino-2-deoxyisochorismate + H2O <=> (5S,6S)-6-Amino-5-hydroxycyclohexa-1,3-diene-1-carboxylate + Pyruvate (R11463, EC 3.3.2.15). Catalysed by trans-2,3-dihydro-3-hydroxyanthranilic acid synthase: phzD1 (LA76x_3334).
3. (5S,6S)-6-Amino-5-hydroxycyclohexa-1,3-diene-1-carboxylate <=> (1R,6S)-6-Amino-5-oxocyclohex-2-ene-1-carboxylate (R09707, EC 5.3.3.17). Catalysed by trans-2,3-dihydro-3-hydroxyanthranilate isomerase: LA76x_3330.
4. (1R,6S)-6-Amino-5-oxocyclohex-2-ene-1-carboxylate => (1R,5aS,6R)-4a-Hydroxy-1,4,4a,5,5a,6,9,10a-octahydrophenazine-1,6-dicarboxylate. 2 (1R,6S)-6-Amino-5-oxocyclohex-2-ene-1-carboxylate <=> (1R,5aS,6R)-4a-Hydroxy-1,4,4a,5,5a,6,9,10a-octahydrophenazine-1,6-dicarboxylate + H2O (R11568). Catalysed by phenazine biosynthesis protein: LA76x_3329.
5. (1R,5aS,6R)-4a-Hydroxy-1,4,4a,5,5a,6,9,10a-octahydrophenazine-1,6-dicarboxylate => (1R,6R)-1,4,5,5a,6,9-Hexahydrophenazine-1,6-dicarboxylate. (1R,5aS,6R)-4a-Hydroxy-1,4,4a,5,5a,6,9,10a-octahydrophenazine-1,6-dicarboxylate <=> (1R,6R)-1,4,5,5a,6,9-Hexahydrophenazine-1,6-dicarboxylate + H2O (R11569). Catalysed by phenazine biosynthesis protein: LA76x_3329.
6. (1R,6R)-1,4,5,5a,6,9-Hexahydrophenazine-1,6-dicarboxylate => (1R,10aS)-1,4,10,10a-Tetrahydrophenazine-1-carboxylate. (1R,6R)-1,4,5,5a,6,9-Hexahydrophenazine-1,6-dicarboxylate + Oxygen <=> (1R,10aS)-1,4,10,10a-Tetrahydrophenazine-1-carboxylate + Hydrogen peroxide + CO2 (R11570). Non-enzymatic.
7. (1R,10aS)-1,4,10,10a-Tetrahydrophenazine-1-carboxylate => (10aS)-10,10a-Dihydrophenazine-1-carboxylate. (1R,10aS)-1,4,10,10a-Tetrahydrophenazine-1-carboxylate + Oxygen <=> (10aS)-10,10a-Dihydrophenazine-1-carboxylate + Hydrogen peroxide (R11491, EC 1.10.3.16). Catalysed by dihydrophenazinedicarboxylate synthase: phzG (LA76x_3331).
8. (10aS)-10,10a-Dihydrophenazine-1-carboxylate <=> 5,10-Dihydrophenazine-1-carboxylate (R11576). Non-enzymatic.
9. 5,10-Dihydrophenazine-1-carboxylate => Phenazine-1-carboxylate. 5,10-Dihydrophenazine-1-carboxylate + Oxygen <=> Phenazine-1-carboxylate + Hydrogen peroxide (R11577). Non-enzymatic.
10. Phenazine-1-carboxylate => 5-Methylphenazine-1-carboxylate. Reaction R11533. No gene is listed for this step.
11. 5-Methylphenazine-1-carboxylate => Pyocyanine. 5-Methylphenazine-1-carboxylate + NADH + Oxygen <=> Pyocyanine + NAD+ + CO2 + H2O (R11346, EC 1.14.13.218). Catalysed by 5-methylphenazine-1-carboxylate 1-monooxygenase: phzS (LA76x_3342).

## Further reactions
- Chorismate => Anthranilate. Chorismate + L-Glutamine <=> Anthranilate + Pyruvate + L-Glutamate (R00986, EC 4.1.3.27). Catalysed by anthranilate synthase component I: trpE (LA76x_1037); anthranilate synthase component II: trpG (LA76x_1045).
- (1R,6R)-1,4,5,5a,6,9-Hexahydrophenazine-1,6-dicarboxylate => (1R,10aS)-1,4,10,10a-Tetrahydrophenazine-1,6-dicarboxylate. (1R,6R)-1,4,5,5a,6,9-Hexahydrophenazine-1,6-dicarboxylate + Oxygen <=> (1R,10aS)-1,4,10,10a-Tetrahydrophenazine-1,6-dicarboxylate + Hydrogen peroxide (R11489, EC 1.10.3.16). Catalysed by dihydrophenazinedicarboxylate synthase: phzG.
- (1R,10aS)-1,4,10,10a-Tetrahydrophenazine-1,6-dicarboxylate => (5aS)-5,5a-Dihydrophenazine-1,6-dicarboxylate. (1R,10aS)-1,4,10,10a-Tetrahydrophenazine-1,6-dicarboxylate + Oxygen <=> (5aS)-5,5a-Dihydrophenazine-1,6-dicarboxylate + Hydrogen peroxide (R11490, EC 1.10.3.16). Catalysed by dihydrophenazinedicarboxylate synthase: phzG.
- (1R)-1,4,5,10-Tetrahydrophenazine-1-carboxylate => 5,10-Dihydrophenazine-1-carboxylate. (1R)-1,4,5,10-Tetrahydrophenazine-1-carboxylate + Oxygen <=> 5,10-Dihydrophenazine-1-carboxylate + Hydrogen peroxide (R11492, EC 1.10.3.16). Catalysed by dihydrophenazinedicarboxylate synthase: phzG.
- Phenazine-1-carboxylate => 1-Hydroxyphenazine. Phenazine-1-carboxylate + NADH + Oxygen + H+ <=> 1-Hydroxyphenazine + NAD+ + CO2 + H2O (R11578, EC 1.14.13.218). Catalysed by 5-methylphenazine-1-carboxylate 1-monooxygenase: phzS.
